One subsystem of CA1 (SystemsBioinformatics/pub-data), a genome-scale metabolic model of Pseudomonas putida KT2440: 3 reactions and 4 genes.
The model file names no subsystems; reactions are grouped by the subsystem or pathway that their identifiers have in BiGG, VMH, KEGG or MetaCyc, so a group may be only a fragment of its pathway.

1. Pyruvate carboxylase, EC 6.4.1.1
   ATP + Pyruvate + Bicarbonate → ADP + Phosphate + H+ + Oxaloacetate  (cytosol)
   Genes: PP_5347
   Note: RHEA: 20844;20845;20846;20847
BioCyc: META:PYRUVATE-CARBOXYLASE-RXN
MetaNetX (MNX) Equation: MNXR4112
KEGG Reaction: R00344

2. Pyruvate dehydrogenase (dihydrolipoamide dehydrogenase) reversible, EC 1.8.1.4
   NAD+ + Dihydrolipoamide → H+ + NADH + Lipoamide  (cytosol)
   Genes: PP_4187 or PP_5366
   Note: RHEA: 33059;33060;33061;33062
MetaNetX (MNX) Equation: MNXR55548
KEGG Reaction: R01698

3. Oxoglutarate dehydrogenase (lipoamide), EC 1.2.4.2
   H+ + 2-Oxoglutarate + Lipoamide ⇌ CO2 + S Succinyldihydrolipoamide  (cytosol)
   Genes: PP_4189
   Note: MetaNetX (MNX) Equation: MNXR68326

Genes: PP_4189, PP_5347, PP_4187, PP_5366

Subsystem: TCA cycle